Path2Models BMID000000142201: Biosynthesis of siderophore group nonribosomal peptides
Organism: Thioflavicoccus mobilis 8321
1 reaction and 1 gene.
The model assigns no subsystems; reactions are grouped by the KEGG pathway of their KEGG reaction, so a group may be only a fragment of its pathway. Arrows are two-way because the pipeline did not curate directions.

1. chorismate hydroxymutase (MNXR3070_i), EC 5.4.4.2, 5.4.99.6
   chorismate(2-) ⇌ isochorismate(2-)  (intracellular)
   Genes: Thimo_3311
   KEGG R01717